AGORA2 Anaerococcus prevotii DSM 20548: Pyrimidine synthesis
Organism: Anaerococcus prevotii DSM 20548
19 reactions and 11 genes.

- L-aspartate + Carbamoyl phosphate -> N-Carbamoyl-L-aspartate + proton + hydrogenphosphate in the cytosol. aspartate carbamoyltransferase (EC 2.1.3.2), encoded by 525919.6.895_5.peg. Rhea 20016; KEGG R01397; MetaNetX MNXR96080.
- (S)-dihydroorotate + Water <-> N-Carbamoyl-L-aspartate + proton in the cytosol. Dihydroorotase (EC 3.5.2.3), encoded by 525919.6.897_6.peg. Rhea 24299; KEGG R01993; MetaNetX MNXR97428.
- Orotate + 5-Phospho-alpha-D-ribose 1-diphosphate -> Orotidine 5-phosphate + Diphosphate in the cytosol. Orotidine-5-phosphate pyrophosphate phosphoribosyltransferase (EC 2.4.2.10), encoded by 525919.6.901_13.peg. MetaNetX MNXR69599.
- proton + Orotidine 5-phosphate -> Carbon dioxide + UMP in the cytosol. Orotidine-5-Phosphate Decarboxylase (EC 4.1.1.23), encoded by 525919.6.898_14.peg. Rhea 11599; KEGG R00965; MetaNetX MNXR102190.
- ATP + Uridine -> ADP + proton + UMP in the cytosol. Uridine Kinase (ATP:Uridine) (EC 2.7.1.213, 2.7.1.48), encoded by g.2043.peg.472. KEGG R00964; MetaNetX MNXR105162.
- Cytidine + dCTP -> CMP + dCDP + proton in the cytosol. cytidine kinase (dCTP:Cytidine) (EC 2.7.1.48), encoded by g.2043.peg.472. MetaNetX MNXR73903.
- Cytidine + dUTP -> CMP + dUDP + proton in the cytosol. cytidine kinase (dUTP:Cytidine) (EC 2.7.1.48), encoded by g.2043.peg.472. MetaNetX MNXR73904.
- Cytidine + dATP -> CMP + dADP + proton in the cytosol. cytidine kinase (dATP:Cytidine) (EC 2.7.1.48), encoded by g.2043.peg.472. MetaNetX MNXR59265.
- Cytidine + dGTP -> CMP + dGDP + proton in the cytosol. cytidine kinase (dGTP:Cytidine) (EC 2.7.1.48), encoded by g.2043.peg.472. MetaNetX MNXR73843.
- Cytidine + dTTP -> CMP + dTDP + proton in the cytosol. cytidine kinase (dTTP:Cytidine) (EC 2.7.1.48), encoded by g.2043.peg.472. MetaNetX MNXR73844.
- GTP + Uridine -> GDP + proton + UMP in the cytosol. uridine kinase (GTP:Uridine) (EC 2.7.1.48), encoded by g.2043.peg.472. KEGG R00968; MetaNetX MNXR105163.
- ITP(3-) + Uridine -> proton + IDP(3-) + UMP in the cytosol. uridine kinase (ITP:Uridine) (EC 2.7.1.48), encoded by g.2043.peg.472. KEGG R00970; MetaNetX MNXR105164.
- Uridine + UTP -> proton + UDP + UMP in the cytosol. uridine kinase (UTP:Uridine) (EC 2.7.1.48), encoded by g.2043.peg.472. MetaNetX MNXR73712.
- dCTP + Uridine -> dCDP + proton + UMP in the cytosol. uridine kinase (dCTP:Uridine) (EC 2.7.1.48), encoded by g.2043.peg.472. MetaNetX MNXR73895.
- dUTP + Uridine -> dUDP + proton + UMP in the cytosol. uridine kinase (dUTP:Uridine) (EC 2.7.1.48), encoded by g.2043.peg.472. MetaNetX MNXR73896.
- dATP + Uridine -> dADP + proton + UMP in the cytosol. uridine kinase (dATP:Uridine) (EC 2.7.1.48), encoded by g.2043.peg.472. MetaNetX MNXR59266.
- dGTP + Uridine -> dGDP + proton + UMP in the cytosol. uridine kinase (dGTP:Uridine) (EC 2.7.1.48), encoded by g.2043.peg.472. MetaNetX MNXR73814.
- dTTP + Uridine -> dTDP + proton + UMP in the cytosol. uridine kinase (dTTP:Uridine) (EC 2.7.1.48), encoded by g.2043.peg.472. MetaNetX MNXR73845.
- alpha-D-Ribose 5-phosphate + uracil <-> Water + Pseudouridine 5-phosphate in the cytosol. yUMP synthetase (EC 4.2.1.70), encoded by (g.2043.peg.1576 and g.2043.peg.164) or (g.2043.peg.143 and unknown genes and g.2043.peg.254 and g.2043.peg.1523 and g.2043.peg.594). MetaNetX MNXR70083.